Organism: Bos taurus
Category: Metabolic

Steps:
1. NADH + Dihydroxyacetone phosphate + Hydrogen Ion => NAD + Glycerol 3-phosphate; catalysed by Glycerol-3-phosphate dehydrogenase [NAD(+)], cytoplasmic (GPD1)
2. Glycerol 3-phosphate + Stearidonoyl-CoA => Coenzyme A + LPA(18:4(6Z,9Z,12Z,15Z)/0:0); catalysed by Dihydroxyacetone phosphate acyltransferase (GNPAT)
3. Transport: LPA(18:4(6Z,9Z,12Z,15Z)/0:0) [Mitochondrial Outer Membrane] => LPA(18:4(6Z,9Z,12Z,15Z)/0:0) [Endoplasmic Reticulum Membrane]
4. Dihomo-gamma-Linolenoyl-CoA + LPA(18:4(6Z,9Z,12Z,15Z)/0:0) => Coenzyme A + PA(18:4(6Z,9Z,12Z,15Z)/20:3(8Z,11Z,14Z)); catalysed by 1-acyl-sn-glycerol-3-phosphate acyltransferase alpha (AGPAT1)
5. Water + PA(18:4(6Z,9Z,12Z,15Z)/20:3(8Z,11Z,14Z)) => DG(18:4(6Z,9Z,12Z,15Z)/20:3(8Z,11Z,14Z)/0:0) + Phosphate; catalysed by Lipin 1 (LPIN1)
6. DG(18:4(6Z,9Z,12Z,15Z)/20:3(8Z,11Z,14Z)/0:0) + Erucoyl-CoA => Coenzyme A + TG(18:4(6Z,9Z,12Z,15Z)/20:3(8Z,11Z,14Z)/22:1(13Z)); catalysed by Diacylglycerol O-acyltransferase 1 (DGAT1)

Linked pathways:
Glycolysis via Dihydroxyacetone phosphate

Proteins:
Glycerol-3-phosphate dehydrogenase [NAD(+)], cytoplasmic (GPD1, Q5EA88); Dihydroxyacetone phosphate acyltransferase (GNPAT, A4IF87); Lipin 1 (LPIN1, E1BPE8); Diacylglycerol O-acyltransferase 1 (DGAT1, Q8MK44); 1-acyl-sn-glycerol-3-phosphate acyltransferase alpha (AGPAT1, Q95JH2)

Metabolites:
Coenzyme A; DG(18:4(6Z,9Z,12Z,15Z)/20:3(8Z,11Z,14Z)/0:0); Dihomo-gamma-Linolenoyl-CoA; Dihydroxyacetone phosphate; Erucoyl-CoA; Glycerol 3-phosphate; Hydrogen Ion; LPA(18:4(6Z,9Z,12Z,15Z)/0:0); NAD; NADH; PA(18:4(6Z,9Z,12Z,15Z)/20:3(8Z,11Z,14Z)); Phosphate; Stearidonoyl-CoA; TG(18:4(6Z,9Z,12Z,15Z)/20:3(8Z,11Z,14Z)/22:1(13Z)); Water

Summary:
A triglyceride (TG, triacylglycerol, TAG, or triacylglyceride) is an ester derived from glycerol and three fatty acids. Triglycerides are the main constituents of body fat in humans and other animals, as well as vegetable fat. They are also present in the blood to enable the bidirectional transference of adipose fat and blood glucose from the liver, and are a major component of human skin oils (Wikipedia). De novo biosynthesis of triglycerides is also known as the phosphatidic acid pathway, and it is mainly associated with the liver and adipose tissue. All membrane-localized enzymes are coloured dark green in the image. First, dihydroxyacetone phosphate (or glycerone phosphate) from glycolysis is used by the cytosolic enzyme glycerol-3-phosphate dehydrogenase [NAD(+)] to synthesize sn-glycerol 3-phosphate. Second, the mitochondrial outer membrane enzyme glycerol-3-phosphate acyltransferase esterifies an acyl-group to the sn-1 position of sn-glycerol 3-phosphate to form 1-acyl-sn-glycerol 3-phosphate (lysophosphatidic acid or LPA). The next three steps are localized to the endoplasmic reticulum membrane. The enzyme 1-acyl-sn-glycerol-3-phosphate acyltransferase converts LPA into phosphatidic acid (1,2-diacyl-sn-glycerol 3-phosphate) by esterifying an acyl-group to the sn-2 position of the glycerol backbone. Next, magnesium-dependent phosphatidate phosphatase catalyzes the conversion of phosphatidic acid into diacylglycerol. Last, the enzyme diacylglycerol O-acyltransferase synthesizes triacylglycerol from diacylglycerol and a fatty acyl-CoA.

Pathway: De Novo Triacylglycerol Biosynthesis TG(18:4(6Z,9Z,12Z,15Z)/20:3(8Z,11Z,14Z)/22:1(13Z)) (SMP0076096, PW077112)